lane121s003984_bin.1.p (franciscozorrilla/soil_auxo): Oxidative Phosphorylation
Organism: an organism or community that the file does not name
19 reactions and 30 genes.
The model file names no subsystems; reactions are grouped by the subsystem or pathway that their identifiers have in BiGG, VMH, KEGG or MetaCyc, so a group may be only a fragment of its pathway.

- ADP [cytosol] + 4 H+ [periplasm] + Phosphate [cytosol] <-> ATP [cytosol] + H2O [cytosol] + 3 H+ [cytosol]. ATP synthase (four protons for one ATP) (periplasm) (EC 3.6.3.14), encoded by (NODE_3_length_615746_cov_127_776232_540 and NODE_3_length_615746_cov_127_776232_541 and NODE_3_length_615746_cov_127_776232_542 and NODE_3_length_615746_cov_127_776232_544 and NODE_3_length_615746_cov_127_776232_546) or (NODE_3_length_615746_cov_127_776232_539 and NODE_3_length_615746_cov_127_776232_540 and NODE_3_length_615746_cov_127_776232_541 and NODE_3_length_615746_cov_127_776232_542 and NODE_3_length_615746_cov_127_776232_544 and NODE_3_length_615746_cov_127_776232_546). MetaNetX MNXR96136.
- 2 H+ [cytosol] + 0.5 O2 [cytosol] + Ubiquinol-8 [cytosol] -> H2O [cytosol] + 2 H+ [periplasm] + Ubiquinone-8 [cytosol]. Cytochrome oxidase bd (ubiquinol-8: 2 protons) (periplasm), encoded by NODE_10_length_95459_cov_124_621459_63 or (NODE_10_length_95459_cov_124_621459_62 and NODE_10_length_95459_cov_124_621459_63). MetaNetX MNXR97031.
- 4 H+ [cytosol] + 0.5 O2 [cytosol] + Ubiquinol-8 [cytosol] -> H2O [cytosol] + 4 H+ [periplasm] + Ubiquinone-8 [cytosol]. Cytochrome oxidase bo3 (ubiquinol-8: 4 protons) (periplasm), encoded by (NODE_1_length_1100848_cov_125_482903_83 and NODE_1_length_1100848_cov_125_482903_84 and NODE_1_length_1100848_cov_125_482903_85 and NODE_5_length_455324_cov_128_753494_290) or (NODE_1_length_1100848_cov_125_482903_84 and NODE_1_length_1100848_cov_125_482903_85 and NODE_5_length_455324_cov_128_753494_289 and NODE_5_length_455324_cov_128_753494_290). MetaNetX MNXR97036.
- Formate [periplasm] + 2 H+ [cytosol] + Ubiquinone-8 [cytosol] -> CO2 [periplasm] + H+ [periplasm] + Ubiquinol-8 [cytosol]. Formate dehydrogenase (quinone-8) (periplasm), encoded by NODE_4_length_485317_cov_127_799167_272 or (NODE_4_length_485317_cov_127_799167_271 and NODE_4_length_485317_cov_127_799167_272). Rhea 29075, 29076; MetaNetX MNXR99478.
- Formate [periplasm] + 2 H+ [cytosol] + Ubiquinone-8 [cytosol] -> CO2 [cytosol] + H+ [periplasm] + Ubiquinol-8 [cytosol]. Formate dehydrogenase (quinone-8) (periplasm) (EC 1.2.2.1), encoded by NODE_4_length_485317_cov_127_799167_271 or (NODE_4_length_485317_cov_127_799167_271 and NODE_4_length_485317_cov_127_799167_272 and NODE_4_length_485317_cov_127_799167_273). MetaNetX MNXR99479.
- Glycerol 3-phosphate + Ubiquinone-8 -> Dihydroxyacetone phosphate + Ubiquinol-8 in the cytosol. Glycerol-3-phosphate dehydrogenase (ubiquinone-8), encoded by NODE_6_length_392384_cov_126_865213_2. Rhea 28751, 28752; MetaNetX MNXR99880.
- D-Glucose [periplasm] + H2O [periplasm] + Ubiquinone-8 [cytosol] -> D-Gluconate [periplasm] + H+ [periplasm] + Ubiquinol-8 [cytosol]. Glucose dehydrogenase (ubiquinone-8 as acceptor) (periplasm), encoded by NODE_1_length_1100848_cov_125_482903_955 or NODE_4_length_485317_cov_127_799167_15 or NODE_4_length_485317_cov_127_799167_67. MetaNetX MNXR100177.
- H+ + Nicotinamide adenine dinucleotide - reduced + Ubiquinone-8 -> Nicotinamide adenine dinucleotide + Ubiquinol-8 in the cytosol. NADH dehydrogenase (ubiquinone-8 ), encoded by NODE_4_length_485317_cov_127_799167_331. Rhea 29107, 29108; MetaNetX MNXR101872.
- 2-Demethylmenaquinone 8 + H+ + Nicotinamide adenine dinucleotide - reduced -> 2-Demethylmenaquinol 8 + Nicotinamide adenine dinucleotide in the cytosol. NADH dehydrogenase (demethylmenaquinone-8 & 0 protons), encoded by NODE_4_length_485317_cov_127_799167_331. Rhea 30507, 30508; MetaNetX MNXR101876.
- H2O + Pyruvate + Ubiquinone-8 -> Acetate + CO2 + Ubiquinol-8 in the cytosol. Pyruvate oxidase, encoded by NODE_1_length_1100848_cov_125_482903_649. Rhea 29167, 29168; MetaNetX MNXR103067.
- ATP + Phosphate -> ADP + Diphosphate in the cytosol. Polyphosphate kinase, encoded by NODE_2_length_907216_cov_128_925318_5.
- ATP + Diphosphate -> ADP + Inorganic triphosphate in the cytosol. Polyphosphate kinase, encoded by NODE_2_length_907216_cov_128_925318_5.
- 2 O2 + Ubiquinol-8 -> 2 H+ + 2 Superoxide anion + Ubiquinone-8 in the cytosol. Quinol monooxygenase (Ubiquinol-8), no gene assigned. Rhea 29175, 29176; MetaNetX MNXR103392.
- H+ + Nicotinamide adenine dinucleotide phosphate - reduced + Oxidized thioredoxin -> Nicotinamide adenine dinucleotide phosphate + Reduced thioredoxin in the cytosol. Thioredoxin reductase (NADPH) (EC 1.6.4.5, 1.8.1.9), encoded by NODE_1_length_1100848_cov_125_482903_107 or NODE_1_length_1100848_cov_125_482903_408 or NODE_1_length_1100848_cov_125_482903_985 or (NODE_1_length_1100848_cov_125_482903_408 and NODE_2_length_907216_cov_128_925318_117) or (NODE_1_length_1100848_cov_125_482903_408 and NODE_3_length_615746_cov_127_776232_445). KEGG R02016; MetaNetX MNXR104766.
- 2 H+ [cytosol] + Menaquinol 8 [cytosol] + 0.5 O2 [cytosol] -> H2O [cytosol] + 2 H+ [periplasm] + Menaquinone 8 [cytosol]. Cytochrome oxidase bd (menaquinol-8: 2 protons) (periplasm), encoded by NODE_10_length_95459_cov_124_621459_63 or NODE_1_length_1100848_cov_125_482903_727 or (NODE_10_length_95459_cov_124_621459_62 and NODE_10_length_95459_cov_124_621459_63). MetaNetX MNXR97032.
- Formate [periplasm] + 2 H+ [cytosol] + Menaquinone 8 [cytosol] -> CO2 [periplasm] + H+ [periplasm] + Menaquinol 8 [cytosol]. Formate Dehydrogenase (menaquinone-8) (periplasm), encoded by NODE_4_length_485317_cov_127_799167_272 or (NODE_4_length_485317_cov_127_799167_271 and NODE_4_length_485317_cov_127_799167_272). MetaNetX MNXR99480.
- Formate [periplasm] + 2 H+ [cytosol] + Menaquinone 8 [cytosol] -> CO2 [cytosol] + H+ [periplasm] + Menaquinol 8 [cytosol]. Formate Dehydrogenase (menaquinone-8) (periplasm) (EC 1.2.2.1), encoded by NODE_4_length_485317_cov_127_799167_271 or (NODE_4_length_485317_cov_127_799167_271 and NODE_4_length_485317_cov_127_799167_272 and NODE_4_length_485317_cov_127_799167_273). MetaNetX MNXR99481.
- H+ + Menaquinone 8 + Nicotinamide adenine dinucleotide - reduced -> Menaquinol 8 + Nicotinamide adenine dinucleotide in the cytosol. NADH dehydrogenase (menaquinone-8 & 0 protons), encoded by NODE_4_length_485317_cov_127_799167_331 or NODE_6_length_392384_cov_126_865213_127. Rhea 29243, 29244; MetaNetX MNXR101863.
- H+ + Menaquinone 8 + Nicotinamide adenine dinucleotide phosphate - reduced -> Menaquinol 8 + Nicotinamide adenine dinucleotide phosphate in the cytosol. NADPH Quinone Reductase (Menaquinone-8), encoded by NODE_6_length_392384_cov_126_865213_127. Rhea 29115, 29116; MetaNetX MNXR101892.

Genes: NODE_3_length_615746_cov_127_776232_540, NODE_3_length_615746_cov_127_776232_541, NODE_3_length_615746_cov_127_776232_542, NODE_3_length_615746_cov_127_776232_544, NODE_3_length_615746_cov_127_776232_546, NODE_3_length_615746_cov_127_776232_539, NODE_10_length_95459_cov_124_621459_63, NODE_1_length_1100848_cov_125_482903_727, NODE_10_length_95459_cov_124_621459_62, NODE_1_length_1100848_cov_125_482903_83, NODE_1_length_1100848_cov_125_482903_84, NODE_1_length_1100848_cov_125_482903_85, NODE_5_length_455324_cov_128_753494_290, NODE_5_length_455324_cov_128_753494_289, NODE_4_length_485317_cov_127_799167_272, NODE_4_length_485317_cov_127_799167_271, NODE_4_length_485317_cov_127_799167_273, NODE_6_length_392384_cov_126_865213_2, NODE_1_length_1100848_cov_125_482903_955, NODE_4_length_485317_cov_127_799167_15, NODE_4_length_485317_cov_127_799167_67, NODE_4_length_485317_cov_127_799167_331, NODE_6_length_392384_cov_126_865213_127, NODE_1_length_1100848_cov_125_482903_649, NODE_2_length_907216_cov_128_925318_5, NODE_1_length_1100848_cov_125_482903_107, NODE_1_length_1100848_cov_125_482903_408, NODE_1_length_1100848_cov_125_482903_985, NODE_2_length_907216_cov_128_925318_117, NODE_3_length_615746_cov_127_776232_445